A KEGG organism pathway
Organism: Bacillus subtilis subsp. natto BEST195 (Prokaryotes > Bacteria > Bacilli > Bacillus)
The steps and any description are KEGG's general ones. This genome's genes are matched to them by orthology.

Reactions
* L-4-Hydroxyphenylglycine + L-Arginine + L-Serine => Nocardicin G. 5 ATP + 3 L-4-Hydroxyphenylglycine + L-Arginine + L-Serine + H2O <=> 5 AMP + 5 Diphosphate + Nocardicin G + L-4-Hydroxyphenylglycyl-L-arginine (R10880). Catalysed by MbtH protein: BSNT_09658.
* L-Aspartate => 4-Phospho-L-aspartate. ATP + L-Aspartate <=> ADP + 4-Phospho-L-aspartate (R00480, EC 2.7.2.4). Catalysed by aspartate kinase: yclM (BSNT_06719), dapG (BSNT_08191), lysC (BSNT_09266).
* Sulfate => Adenylyl sulfate. ATP + Sulfate <=> Diphosphate + Adenylyl sulfate (R00529, EC 2.7.7.4). Catalysed by sulfate adenylyltransferase: sat (BSNT_08070).
* Pyruvate + L-Aspartate 4-semialdehyde => (2S,4S)-4-Hydroxy-2,3,4,5-tetrahydrodipicolinate. L-Aspartate 4-semialdehyde + Pyruvate <=> (2S,4S)-4-Hydroxy-2,3,4,5-tetrahydrodipicolinate + H2O (R10147, EC 4.3.3.7). Catalysed by 4-hydroxy-tetrahydrodipicolinate synthase: dapA (BSNT_08192).
* (2S,4S)-4-Hydroxy-2,3,4,5-tetrahydrodipicolinate => 2,3,4,5-Tetrahydrodipicolinate. 2,3,4,5-Tetrahydrodipicolinate + NAD+ + H2O <=> (2S,4S)-4-Hydroxy-2,3,4,5-tetrahydrodipicolinate + NADH + H+ (R04198, EC 1.17.1.8). Catalysed by 4-hydroxy-tetrahydrodipicolinate reductase: dapB (BSNT_08643).
* (2S,4S)-4-Hydroxy-2,3,4,5-tetrahydrodipicolinate => 2,3,4,5-Tetrahydrodipicolinate. 2,3,4,5-Tetrahydrodipicolinate + NADP+ + H2O <=> (2S,4S)-4-Hydroxy-2,3,4,5-tetrahydrodipicolinate + NADPH + H+ (R04199, EC 1.17.1.8). Catalysed by 4-hydroxy-tetrahydrodipicolinate reductase: dapB.

Other genes on the map
* asd (BSNT_08190): aspartate-semialdehyde dehydrogenase [K00133; EC 1.2.1.11]

The pathway described above: Monobactam biosynthesis - Bacillus subtilis subsp. natto BEST195
KEGG pathway bso00261
Class: Metabolism > Biosynthesis of other secondary metabolites

Monobactams are beta-lactam antibiotics containing a monocyclic beta-lactam nucleus, which is structurally different from penicillin and cephalosporin core structures with another fused ring. This diagram shows biosynthesis of nocardicin A, a naturally occurring monobactam, via the pentapeptide formed by condensation of L-4-hydroxyphenylglycine (L-pHPG), L-arginine and L-serine. Other naturally occurring monobactams are also shown but the biosynthetic pathway is not yet fully characterized. Sulfazecin and other 3-aminomonobactamic acid derivatives are derived from serine or threonine, and tabtoxinine-beta-lactam is a phytotoxin. Aztreonam, a synthetic monobactam originally isolated as SQ 26,180 from Chromobacterium violaceum, is the first clinically used monobactam.
